One subsystem of AalgeraePRA109 (maureencarey/paradigm), a genome-scale metabolic model of an organism or community that the file does not name: 29 reactions and 24 genes.
The model file names no subsystems; reactions are grouped by the subsystem or pathway that their identifiers have in BiGG, VMH, KEGG or MetaCyc, so a group may be only a fragment of its pathway.

reaction | equation | compartment | EC | gene rule | PMID
Erythrose 4-phosphate dehydrogenase | D-Erythrose 4-phosphate + H2O + NAD+ => 4-Phospho-D-erythronate + 2 H+ + NADH | cytosol | 1.2.1.72 | H311_04460-t26_1-p1 | -
Glutamyl-tRNA synthetase | ATP + L-Glutamate + TRNA (Glu) => AMP + L-Glutamyl-tRNA(Glu) + Diphosphate | cytosol | 6.1.1.24, 6.1.1.17 | H311_02036-t26_1-p1 or H311_05271-t26_1-p1 | -
Glutathione oxidoreductase | Oxidized glutathione + H+ + NADPH => 2 Reduced glutathione + NADP+ | cytosol | 1.8.1.7 | H311_04910-t26_1-p1 | -
Molybdopterin synthase sulfurylase | ATP + H+ + MoaD Protein with carboxylate => MoaD Protein with bound AMP + Diphosphate | cytosol | - | H311_00603-t26_1-p1 or H311_03674-t26_1-p1 | -
MoaD sulfuration (nadh, assumed) | IscS with bound sulfur + MoaD Protein with bound AMP + NADH => AMP + IscS sulfur acceptor protein + MoaD Protein with thiocarboxylate + NAD+ | cytosol | - | H311_04150-t26_1-p1 | -
ISC Cysteine desulfuration | L-Cysteine + IscS sulfur acceptor protein => L-Alanine + IscS with bound sulfur | cytosol | - | H311_04150-t26_1-p1 | -
8-amino-7-oxononanoate synthase | L-Alanine + H+ + Pimeloyl-CoA => 8-Amino-7-oxononanoate + CO2 + CoA | cytosol | 2.3.1.47 | H311_04564-t26_1-p1 | -
Alanine transaminase | L-Alanine + Pyridoxal 5'-phosphate => Pyridoxamine 5'-phosphate + Pyruvate | cytosol | - | H311_00144-t26_1-p1 or H311_00146-t26_1-p1 | -
Pyridoxamine 5'-phosphate oxidase | H2O + O2 + Pyridoxamine 5'-phosphate => Hydrogen peroxide + Ammonium + Pyridoxal 5'-phosphate | cytosol | 1.4.3.5 | H311_01781-t26_1-p1 | -
D-alanine transaminase | D-Alanine + Pyridoxal 5'-phosphate => Pyridoxamine 5'-phosphate + Pyruvate | cytosol | - | H311_00144-t26_1-p1 or H311_00146-t26_1-p1 | -
ISC [2Fe-2S] Synthesis | FADH2 + 2 Fe2+ + 2 IscS with bound sulfur + IscU scaffold protein => FAD + 6 H+ + 2 IscS sulfur acceptor protein + IscU with bound [2Fe-2S] cluster | cytosol | - | (H311_01988-t26_1-p1 and H311_04150-t26_1-p1) or H311_00993-t26_1-p1 or H311_01988-t26_1-p1 or H311_04150-t26_1-p1 | -
ISC [2Fe-2S] Synthesis II | FADH2 + 2 Fe2+ + 2 IscS with bound sulfur + IscU with bound [2Fe-2S] cluster => FAD + 6 H+ + 2 IscS sulfur acceptor protein + IscU with two bound [2Fe-2S] clusters | cytosol | - | (H311_01988-t26_1-p1 and H311_04150-t26_1-p1) or H311_00993-t26_1-p1 or H311_01988-t26_1-p1 or H311_04150-t26_1-p1 | -
ISC [4Fe-4S] Reduction | FADH2 + 2 H+ + IscU with two bound [2Fe-2S] clusters => FAD + IscU with bound [4Fe-4S] cluster | cytosol | - | H311_00993-t26_1-p1 or H311_01988-t26_1-p1 | -
ISC [4Fe-4S] Transfer | 4 H+ + IscU with bound [4Fe-4S] cluster => [4Fe-4S] iron-sulfur cluster + IscU scaffold protein | cytosol | - | H311_00993-t26_1-p1 or H311_01988-t26_1-p1 | -
ISC [2Fe-2S] regeneration | [2Fe-1S] desulfurated iron-sulfur cluster + IscS with bound sulfur + IscU scaffold protein => 4 H+ + IscS sulfur acceptor protein + IscU with bound [2Fe-2S] cluster | cytosol | - | (H311_01988-t26_1-p1 and H311_04150-t26_1-p1) or H311_00993-t26_1-p1 or H311_01988-t26_1-p1 or H311_04150-t26_1-p1 | -
ISC [2Fe-2S] Transfer | 4 H+ + IscU with bound [2Fe-2S] cluster => [2Fe-2S] iron-sulfur cluster + IscU scaffold protein | cytosol | - | H311_00993-t26_1-p1 or H311_01988-t26_1-p1 | -
Thiazole phosphate synthesis | ATP + Dehydroglycine + 1-deoxy-D-xylulose 5-phosphate + H+ + IscS with bound sulfur + NADPH => 4-Methyl-5-(2-phosphoethyl)-thiazole + AMP + CO2 + 2 H2O + IscS sulfur acceptor protein + NADP+ + Diphosphate | cytosol | - | H311_02347-t26_1-p1 or H311_03674-t26_1-p1 or H311_04150-t26_1-p1 | -
NAD kinase | ATP + NAD+ => ADP + H+ + NADP+ | cytosol | 2.7.1.23 | H311_04896-t26_1-p1 | -
Pantothenate synthase | Beta-Alanine + ATP + (R)-Pantoate => AMP + H+ + (R)-Pantothenate + Diphosphate | cytosol | 6.3.2.1 | H311_04643-t26_1-p1 | -
Thiazole phosphate synthesis | ATP + L-Cysteine + 1-deoxy-D-xylulose 5-phosphate + L-Tyrosine => 4-Hydroxy-benzyl alcohol + 4-Methyl-5-(2-phosphoethyl)-thiazole + L-Alanine + AMP + CO2 + H2O + H+ + Diphosphate | cytosol | - | H311_03674-t26_1-p1 or H311_04150-t26_1-p1 | -
Isopentenyl-diphosphate D-isomerase | Isopentenyl diphosphate => Dimethylallyl diphosphate | cytosol | 5.3.3.2 | H311_00348-t26_1-p1 | -
Dihydrofolate reductase | 7,8-Dihydrofolate + H+ + NADPH => NADP+ + 5,6,7,8-Tetrahydrofolate | cytosol | 1.5.1.3 | H311_00143-t26_1-p1 or H311_03865-t26_1-p1 | -
Gamma-glutamylcysteine synthetase | ATP + L-Cysteine + L-Glutamate => ADP + Gamma-L-Glutamyl-L-cysteine + H+ + Phosphate | cytosol | 6.3.2.2 | H311_05142-t26_1-p1 | -
Geranyltranstransferase | Geranyl diphosphate + Isopentenyl diphosphate => Farnesyl diphosphate + Diphosphate | cytosol | 2.5.1.10 | H311_03483-t26_1-p1 | -
Undecaprenyl diphosphate synthase | Farnesyl diphosphate + 8 Isopentenyl diphosphate => 8 Diphosphate + Undecaprenyl diphosphate | cytosol | 2.5.1.31 | H311_03483-t26_1-p1 | -
Dihydroneopterin triphosphate pyrophosphatase | 2-Amino-4-hydroxy-6-(erythro-1,2,3-trihydroxypropyl)dihydropteridine triphosphate + H2O => Dihydroneopterin monophosphate + H+ + Diphosphate | cytosol | 3.6.1.67 | H311_01476-t26_1-p1 or H311_04131-t26_1-p1 | -
Dihydroneopterin monophosphate dephosphorylase | Dihydroneopterin monophosphate + H2O => Dihydroneopterin + Phosphate | cytosol | 3.6.1.- | H311_01476-t26_1-p1 or H311_04131-t26_1-p1 | -
Pyridoxine 5'-phosphate oxidase | O2 + Pyridoxine 5'-phosphate => Hydrogen peroxide + Pyridoxal 5'-phosphate | cytosol | 1.4.3.5 | H311_01781-t26_1-p1 | -
O-succinylbenzoate-CoA ligase | ATP + CoA + O-Succinylbenzoate => AMP + Diphosphate + O-Succinylbenzoyl-CoA | cytosol | 6.2.1.26 | H311_03069-t26_1-p1 | -

Subsystem: Cofactor and Prosthetic Group Biosynthesis